Alternate Carbon Metabolism in Pseudomonas massiliensis CB1
Subsystem of EMBL GEMs Pseudomonas massiliensis CB1, a genome-scale metabolic model of Pseudomonas massiliensis CB1. It holds 77 reactions and 79 genes.
The model file names no subsystems; reactions are grouped by the subsystem or pathway that their identifiers have in BiGG, VMH, KEGG or MetaCyc, so a group may be only a fragment of its pathway.

1. 2-dehydro-D-gluconate reductase (NADH) (2DGLCNRx)
   H+ + NADH + 2-Dehydro-D-gluconate → D-Gluconate + NAD+  (cytosol)
   Genes: WP_088776222.1

2. Gluconokinase (GNK), EC 2.7.1.12
   ATP + D-Gluconate → 6-Phospho-D-gluconate + ADP + H+  (cytosol)
   Genes: WP_052469368.1

3. 2-dehydro-D-gluconate reductase (NADPH) (2DGLCNRy), EC 1.1.1.215
   H+ + NADPH + 2-Dehydro-D-gluconate → D-Gluconate + NADP+  (cytosol)
   Genes: WP_088776222.1

4. Arabinose-5-phosphate isomerase (A5PISO), EC 5.3.1.13
   D-Ribulose 5-phosphate ⇌ D-Arabinose 5-phosphate  (cytosol)
   Genes: WP_040263901.1

5. Alpha-amylase (periplasm) (AAMYLpp)
   1,4-alpha-D-glucan → Maltohexaose  (periplasm)

6. N-acetylmuramate 6-phosphate hydrolase (ACM6PH), EC 4.2.1.126
   N-acetylmuramate 6-phosphate + H2O → N-Acetyl-D-glucosamine 6-phosphate + D-Lactate  (cytosol)

7. Alcohol dehydrogenase (glycerol) (ALCD19), EC 1.1.1.72
   D-Glyceraldehyde + H+ + NADH ⇌ Glycerol + NAD+  (cytosol)
   Genes: WP_040261113.1 or WP_040263446.1

8. Glycerol kinase (GLYK), EC 2.7.1.30
   ATP + Glycerol → ADP + Glycerol 3-phosphate + H+  (cytosol)
   Genes: WP_040261038.1

9. Glycerol-3-phosphate dehydrogenase (NADP) (G3PD2), EC 1.1.1.94
   Glycerol 3-phosphate + NADP+ ⇌ Dihydroxyacetone phosphate + H+ + NADPH  (cytosol)
   Genes: WP_040260805.1

10. Alcohol dehydrogenase (butanol) (ALCD4), EC 1.1.1, 1.1.1.-
   NAD+ + Butanol ⇌ Butanal + H+ + NADH  (cytosol)
   Genes: WP_040263446.1

11. Aldehyde dehydrogenase (butanal, NAD) (ALDD4)
   Butanal + H2O + NAD+ → Butyrate (n-C4:0) + 2 H+ + NADH  (cytosol)
   Genes: WP_040259792.1

12. Aldehyde dehydrogenase (phenylacetaldehyde, NAD) (ALDD19xr), EC 1.2.1.5
   H2O + NAD+ + Phenylacetaldehyde ⇌ 2 H+ + NADH + Phenylacetic acid  (cytosol)

13. Phenylacetate-CoA ligase (PACCOAL), EC 6.2.1.30
   ATP + CoA + Phenylacetic acid → AMP + Phenylacetyl-CoA + Diphosphate  (cytosol)
   Genes: WP_040260672.1

14. Aldehyde dehydrogenase (acetaldehyde, NAD) (ALDD2x), EC 1.2.1.5
   Acetaldehyde + H2O + NAD+ → Acetate + 2 H+ + NADH  (cytosol)
   Genes: WP_040259293.1 or WP_040259792.1 or WP_040260293.1 or WP_040261567.1 or WP_040262943.1 or WP_040263636.1 or WP_088776244.1

15. L-fucose isomerase (ARABDI), EC 5.3.1.3
   D Arabinose ⇌ D-Ribulose  (cytosol)
   Genes: WP_040261105.1

16. L-arabinose isomerase (ARAI), EC 5.3.1.4
   L-Arabinose ⇌ L-Ribulose  (cytosol)

17. L-ribulokinase (L-ribulose) (RBK_L1), EC 2.7.1.16
   ATP + L-Ribulose → ADP + H+ + L-Ribulose 5-phosphate  (cytosol)
   Genes: WP_040261052.1

18. L-ribulose-phosphate 4-epimerase (RBP4E), EC 5.1.3.4
   L-Ribulose 5-phosphate ⇌ D-Xylulose 5-phosphate  (cytosol)
   Genes: WP_040262421.1

19. 3,5-cyclic-nucleotide phosphodiesterase (CDGUNPD)
   H2O + Cyclic diguanosine monophosphate → H+ + 5-Phosphoguanylyl(3->5)guanosine  (cytosol)
   Genes: WP_040260202.1 or WP_040261386.1 or WP_040261530.1 or WP_040261650.1 or WP_040262470.1 or WP_040264229.1 or WP_052469162.1 or WP_052469376.1

20. D(-)-tartrate dehydratase (DTARTD), EC 4.2.1.81
   D-tartrate → H2O + Oxaloacetate  (cytosol)
   Genes: WP_040263840.1

21. 2-methylcitrate synthase (MCITS), EC 2.3.3.5
   H2O + Oxaloacetate + Propanoyl-CoA → 2-Methylcitrate + CoA + H+  (cytosol)
   Genes: WP_040260760.1

22. 2-methylcitrate dehydratase (MCITD), EC 4.2.1.79
   2-Methylcitrate → Cis-2-Methylaconitate + H2O  (cytosol)

23. 2-methylisocitrate dehydratase (MICITDr), EC 4.2.1.99
   Cis-2-Methylaconitate + H2O ⇌ Methylisocitrate  (cytosol)
   Genes: WP_040260759.1 or WP_040262618.1

24. Methylisocitrate lyase (MCITL2), EC 4.1.3.30
   Methylisocitrate ⇌ Pyruvate + Succinate  (cytosol)
   Genes: WP_040260761.1

25. 2-dehydro-3-deoxy-6-phosphogalactonate aldolase (DDPGALA), EC 4.1.2.55
   2-Dehydro-3-deoxy-D-galactonate 6-phosphate ⇌ Glyceraldehyde 3-phosphate + Pyruvate  (cytosol)
   Genes: WP_040264186.1

26. 3-oxoacid CoA-transferase (Succinyl-CoA: 3-methylbutanoate) (OCOAT2r)
   Succinyl-CoA + 3-Methylbutanoic acid ⇌ Succinate + Isovaleryl-CoA  (cytosol)
   Genes: WP_052469159.1

27. 4-methyl-2-oxopentaoate dehydrogenase (ferredoxin) (VOR1b)
   4-Methyl-2-oxopentanoate + CoA + Ferredoxin (oxidized form 4:2) ⇌ CO2 + H+ + Isovaleryl-CoA + Ferredoxin (reduced form 4:2)  (cytosol)

28. Propanoyl-CoA: succinate CoA-transferase (PPCSCT), EC 2.8.3.1
   Propanoyl-CoA + Succinate → Propionate (n-C3:0) + Succinyl-CoA  (cytosol)
   Genes: WP_040260506.1

29. Formyl-CoA Transferase (FORCT), EC 2.8.3.16
   Formyl-CoA + Oxalate ⇌ Formate + Oxalyl-CoA  (cytosol)
   Genes: WP_040260512.1

30. Fructose-1-phosphate kinase (FRUK), EC 2.7.1.56
   ATP + D-Fructose 1-phosphate → ADP + D-Fructose 1,6-bisphosphate + H+  (cytosol)
   Genes: WP_040261720.1

31. Galactarate dehydratase (GALCTD), EC 4.2.1.42
   D-Galactarate → 5-Dehydro-4-deoxy-D-glucarate + H2O  (cytosol)
   Genes: WP_040263038.1

32. 5-dehydro-4-deoxyglucarate aldolase (GLCRAL), EC 4.1.2.20
   5-Dehydro-4-deoxy-D-glucarate → 2-Hydroxy-3-oxopropanoate + Pyruvate  (cytosol)

33. Hydroxypyruvate isomerase (HPYRI), EC 5.3.1.22
   Hydroxypyruvate ⇌ 2-Hydroxy-3-oxopropanoate  (cytosol)
   Genes: WP_084596227.1

34. Tartronate semialdehyde reductase (TRSARr), EC 1.1.1.60
   2-Hydroxy-3-oxopropanoate + H+ + NADH ⇌ (R)-Glycerate + NAD+  (cytosol)
   Genes: WP_040262559.1

35. Galactonate dehydratase (GALCTND), EC 4.2.1.6
   D-Galactonate → 2-Dehydro-3-deoxy-D-galactonate + H2O  (cytosol)
   Genes: WP_040262742.1 or WP_040264186.1

36. 2-dehydro-3-deoxygalactonokinase (DDGALK), EC 2.7.1.58
   2-Dehydro-3-deoxy-D-galactonate + ATP → 2-Dehydro-3-deoxy-D-galactonate 6-phosphate + ADP + H+  (cytosol)
   Genes: WP_040262741.1

37. Glucarate dehydratase (GLCRD), EC 4.2.1.40
   D-Glucarate → 5-Dehydro-4-deoxy-D-glucarate + H2O  (cytosol)
   Genes: WP_040260466.1 or WP_040264400.1

38. Glucuronate isomerase (D-glucuronate) (GUI1), EC 5.3.1.12
   D-Glucuronate ⇌ D-Fructuronate  (cytosol)

39. Mannonate oxidoreductase (MANAO), EC 1.1.1.57
   D-Mannonate + NAD+ ⇌ D-Fructuronate + H+ + NADH  (cytosol)
   Genes: WP_052469375.1

40. 3-hydroxyadipyl-CoA dehydrogenase (NAD+) (HADPCOADH3), EC 1.1.1.35
   (3S)-3-Hydroxyadipyl-CoA + NAD+ ⇌ H+ + NADH + 3-Oxoadipyl-CoA  (cytosol)
   Genes: WP_040259688.1

41. Hexokinase (D-fructose:ATP) (HEX7), EC 2.7.1.4
   ATP + D-Fructose → ADP + D-Fructose 6-phosphate + H+  (cytosol)
   Genes: WP_040263120.1

42. Mannose-6-phosphate isomerase (MAN6PI), EC 5.3.1.8
   D-Mannose 6-phosphate ⇌ D-Fructose 6-phosphate  (cytosol)
   Genes: WP_040264074.1

43. Hydroxypyruvate reductase (NADH) (HPYRRx), EC 1.1.1.81
   H+ + Hydroxypyruvate + NADH → (R)-Glycerate + NAD+  (cytosol)
   Genes: WP_040261313.1 or WP_040261357.1 or WP_040262811.1 or WP_040263577.1 or WP_040263620.1 or WP_088776222.1

44. Hydroxypyruvate reductase (NADPH) (HPYRRy), EC 1.1.1.81
   H+ + Hydroxypyruvate + NADPH → (R)-Glycerate + NADP+  (cytosol)
   Genes: WP_040263620.1 or WP_088776222.1

45. Ketoinositol reductase (INOSR)
   Myo-Inositol + NADP+ ⇌ H+ + NADPH + 2-Inosose  (cytosol)
   Genes: WP_040262449.1

46. B-galactosidase (LACZ), EC 3.2.1.23
   H2O + Lactose → D-Galactose + D-Glucose  (cytosol)
   Genes: WP_040261159.1

47. Galactokinase (GALKr), EC 2.7.1.6
   ATP + D-Galactose ⇌ ADP + Alpha-D-Galactose 1-phosphate + H+  (cytosol)

48. UDPglucose--hexose-1-phosphate uridylyltransferase (UGLT), EC 2.7.7.12
   Alpha-D-Galactose 1-phosphate + UDPglucose ⇌ D-Glucose 1-phosphate + UDPgalactose  (cytosol)

49. Phosphoglucomutase (PGMT), EC 5.4.2.5
   D-Glucose 1-phosphate ⇌ D-Glucose 6-phosphate  (cytosol)
   Genes: WP_040263344.1 or WP_040263409.1

50. UDPglucose 4-epimerase (UDPG4E), EC 5.1.3.2
   UDPglucose ⇌ UDPgalactose  (cytosol)
   Genes: WP_040260920.1 or WP_040261532.1 or WP_040262154.1 or WP_040262161.1 or WP_040262302.1

51. B-galactosidase (LACZpp), EC 3.2.1.23
   H2O + Lactose → D-Galactose + D-Glucose  (periplasm)
   Genes: WP_040261159.1

52. Lactaldehyde dehydrogenase (LCADi), EC 1.2.1.22
   H2O + L-Lactaldehyde + NAD+ → 2 H+ + L-Lactate + NADH  (cytosol)
   Genes: WP_040259792.1 or WP_040261113.1 or WP_040263636.1

53. Lacaldehyde reductase (S-propane-1,2-diol forming) (LCARS), EC 1.1.1.77
   H+ + L-Lactaldehyde + NADH ⇌ (S)-Propane-1,2-diol + NAD+  (cytosol)

54. Malate decarboxylating oxidoreductase (decarboxylating) (MALDDH), EC 1.1.1.83
   D-Malate + NAD+ → CO2 + NADH + Pyruvate  (cytosol)
   Genes: WP_040263618.1

55. D-mannonate hydrolyase (MNNH), EC 4.2.1.8
   D-Mannonate → 2-Dehydro-3-deoxy-D-gluconate + H2O  (cytosol)

56. Phosphoglycolate phosphatase (PGLYCP), EC 3.1.3.18
   2-Phosphoglycolate + H2O → Glycolate + Phosphate  (cytosol)
   Genes: WP_040259818.1 or WP_040260461.1 or WP_040261563.1 or WP_052469214.1

57. Phosphomannomutase (PMANM), EC 5.4.2.8
   D-Mannose 1-phosphate ⇌ D-Mannose 6-phosphate  (cytosol)
   Genes: WP_052469174.1

58. Ribokinase (RBK), EC 2.7.1.15
   ATP + D-Ribose → ADP + H+ + Alpha-D-Ribose 5-phosphate  (cytosol)
   Genes: WP_040261895.1 or WP_040262506.1

59. Taurine dioxygenase (TAUDO), EC 1.14.11.17
   2-Oxoglutarate + O2 + Taurine → Aminoacetaldehyde + CO2 + H+ + Sulfite + Succinate  (cytosol)
   Genes: WP_040259463.1 or WP_040263567.1

60. Alpha,alpha-trehalase (periplasm) (TREHpp), EC 3.2.1.28
   H2O + Trehalose → 2 D-Glucose  (periplasm)
   Genes: WP_040262897.1

61. Amylomaltase (maltotriose) (AMALT1), EC 2.4.1.25
   Maltose + Maltotriose → D-Glucose + Maltotetraose  (cytosol)
   Genes: WP_040260602.1

62. Amylomaltase (maltotetraose) (AMALT2), EC 2.4.1.25
   Maltose + Maltotetraose → D-Glucose + Maltopentaose  (cytosol)
   Genes: WP_040260602.1

63. Amylomaltase (maltopentaose) (AMALT3), EC 2.4.1.25
   Maltose + Maltopentaose → D-Glucose + Maltohexaose  (cytosol)
   Genes: WP_040260602.1

64. Amylomaltase (maltohexaose) (AMALT4), EC 2.4.1.25
   Maltose + Maltohexaose → D-Glucose + Maltoheptaose  (cytosol)
   Genes: WP_040260602.1

65. Maltooligosyltrehalose synthase (maltoheptaose) (MOTS4)
   Maltoheptaose → Maltopentaosyltrehalose  (cytosol)
   Genes: WP_040260603.1

66. Maltooligosyltrehalose trehalohydrolase (maltopentaosyltrehalose) (MOTH4)
   H2O + Maltopentaosyltrehalose → Maltopentaose + Trehalose  (cytosol)
   Genes: WP_040260601.1

67. Maltooligosyltrehalose synthase (maltopentaose) (MOTS2)
   Maltopentaose → Maltotriosyltrehalose  (cytosol)
   Genes: WP_040260603.1

68. Maltooligosyltrehalose trehalohydrolase (maltotriosyltrehalose) (MOTH2)
   H2O + Maltotriosyltrehalose → Maltotriose + Trehalose  (cytosol)
   Genes: WP_040260601.1

69. Maltose trehalose isomerase (MTI), EC 5.4.99.16
   Trehalose ⇌ Maltose  (cytosol)
   Genes: WP_040260607.1

70. Maltooligosyltrehalose synthase (maltohexaose) (MOTS3)
   Maltohexaose → Maltotetraosyltrehalose  (cytosol)
   Genes: WP_040260603.1

71. Maltooligosyltrehalose trehalohydrolase (maltotetraosyltrehalose) (MOTH3)
   H2O + Maltotetraosyltrehalose → Maltotetraose + Trehalose  (cytosol)
   Genes: WP_040260601.1

72. Maltooligosyltrehalose synthase (maltotetraose) (MOTS1)
   Maltotetraose → Maltosyltrehalose  (cytosol)
   Genes: WP_040260603.1

73. Maltooligosyltrehalose trehalohydrolase (maltosyltrehalose) (MOTH1)
   H2O + Maltosyltrehalose → Maltose + Trehalose  (cytosol)
   Genes: WP_040260601.1

74. Gamma-glutamyl-gamma aminobutyric acid dehydrogenase (GGGABADr), EC 1.2.1.-
   Gamma-glutamyl-gamma-butyraldehyde + H2O + NADP+ ⇌ Gamma-glutamyl-gamma aminobutyric acid + 2 H+ + NADPH  (cytosol)
   Genes: WP_040263636.1

75. Gamma-glutamyl-gamma-aminobutyric acid hydrolase (GGGABAH), EC 3.5.1.94
   Gamma-glutamyl-gamma aminobutyric acid + H2O → 4-Aminobutanoate + L-Glutamate  (cytosol)
   Genes: WP_052469184.1

76. Gamma glutamyl putrescine synthase (GGPTRCS), EC 6.3.1.11
   ATP + L-Glutamate + Putrescine → ADP + Gamma-glutamyl-putrescine + H+ + Phosphate  (cytosol)
   Genes: WP_040259484.1

77. Gamma glutamyl putrescine oxidase (GGPTRCO)
   Gamma-glutamyl-putrescine + H2O + O2 → Gamma-glutamyl-gamma-butyraldehyde + Hydrogen peroxide + Ammonium  (cytosol)
   Genes: WP_040262841.1